Nostoc_sp__PCC_7120_net_KBase_model (jackmeersman/ComputationalBiologyResearch), a genome-scale metabolic model of Nostoc sp. PCC 7120 = FACHB-418: subsystems with one or two reactions
The model file names no subsystems; reactions are grouped by the subsystem or pathway that their identifiers have in BiGG, VMH, KEGG or MetaCyc, so a group may be only a fragment of its pathway.

- H2O + Isochorismate → Pyruvate + 2,3-Dihydroxy-2,3-dihydrobenzoate in the cytosol_0. Isochorismate pyruvate-hydrolase (EC 3.3.2.1), encoded by kb|g.74.peg.1393.
Subsystem: Biosynthesis of siderophore group nonribosomal peptides

- UDP-apiose + Cosmetin ⇌ UDP + Apiin in the cytosol_0. UDP apiose apigenin 7 O beta D glucoside 2 O beta D apiofuranosyltransferase (EC 2.4.2.25), encoded by kb|g.74.peg.1926.
- UDP-glucose + Vitexin ⇌ UDP + Flavosativaside in the cytosol_0. UDPglucose:vitexin 2''-O-beta-D-glucosyltransferase (EC 2.4.1.105), encoded by kb|g.74.peg.4055.
Subsystem: Flavone and flavonol biosynthesis

- H2O + H+ + Guanosine ⇌ NH3 + Xanthosine in the cytosol_0. Guanosine aminohydrolase (EC 3.5.4.15), encoded by kb|g.74.peg.3595.
Subsystem: superpathway of purines degradation in plants

- H2O + 2-Hydroxy-6-oxo-octa-2,4-dienoate ⇌ H+ + Propionate + Oxopent-4-enoate in the cytosol_0. 2-Hydroxy-6-oxo-octa-2,4-dienoate acylhydrolase (EC 3.7.1.-), encoded by kb|g.74.peg.6056.
Subsystem: Ethylbenzene degradation

- H2O + PPi → 2 Phosphate + H+ in the cytosol_0. diphosphate phosphohydrolase (EC 3.6.1.1), encoded by kb|g.74.peg.3031.
Subsystem: (aminomethyl)phosphonate degradation

- 2 NADH + H+ + 2,5-Dichloro-4-oxohex-2-enedioate ⇌ 2 NAD + Cl- + 2-Chloro-3-oxoadipate in the cytosol_0. 3-oxoadipate:NAD(P)+ oxidoreductase (EC 1.3.1.32), encoded by kb|g.74.peg.1252.
- NADH + 2-Chloromaleylacetate ⇌ NAD + Cl- + Maleylacetate in the cytosol_0. rxn06904 (EC 1.3.1.32), encoded by kb|g.74.peg.1252.
Subsystem: Chlorocyclohexane and chlorobenzene degradation

- CTP + Ciliatine ⇌ PPi + H+ + CMPciliatine in the cytosol_0. CTP:ethanolamine-phosphate cytidylyltransferase (EC 2.7.7.14), encoded by kb|g.74.peg.5934 or kb|g.74.peg.2889.
- H2O + Phosphonoacetaldehyde → Phosphate + H+ + Acetaldehyde in the cytosol_0. 2-Phosphonoacetaldehyde phosphonohydrolase (EC 3.11.1.1), encoded by kb|g.74.peg.1365.
Subsystem: Phosphonate and phosphinate metabolism

- H2O + 6-Oxo-2-hydroxycyclohexane-1-carboxyl-CoA ⇌ H+ + 3-Hydroxypimelyl-CoA in the cytosol_0. rxn03872 (EC 3.1.2.-, 3.7.1.21), encoded by kb|g.74.peg.2282.
Subsystem: anaerobic aromatic compound degradation (Thauera aromatica)

- NAD + H+ + 2 Fe2+ ⇌ NADH + 2 fe3 in the cytosol_0. Fe2 NAD oxidoreductase (EC 1.16.1.7), encoded by kb|g.74.peg.538 or kb|g.74.peg.3061 or kb|g.74.peg.6280 or kb|g.74.peg.4166.
Subsystem: iron reduction and absorption

- D-Mucic acid → H2O + 5-Dehydro-4-deoxy-D-glucarate in the cytosol_0. galactarate hydro lyase 5 dehydro 4 deoxy D glucarate forming (EC 4.2.1.42), encoded by kb|g.74.peg.3856.
- 2-Dehydro-3-deoxy-L-pentonate → H2O + 2,5-Dioxopentanoate in the cytosol_0. 2-Dehydro-3-deoxy-L-arabinonate hydro-lyase (EC 4.2.1.141, 4.2.1.43), encoded by kb|g.74.peg.3570 or kb|g.74.peg.5530.
Subsystem: Ascorbate and aldarate metabolism

- NADPH + O2 + H+ + Liquiritigenin ⇌ H2O + NADP + Licodione in the cytosol_0. liquiritigenin,NADPH:oxygen oxidoreductase (licodione-forming) (EC 1.14.13.87), encoded by kb|g.74.peg.4538.
Subsystem: echinatin biosynthesis

- (3S)-Citryl-CoA ⇌ Acetyl-CoA + Oxaloacetate + H+ in the cytosol_0. 3S citryl CoA oxaloacetate lyase acetyl CoA forming (EC 4.1.3.34), encoded by kb|g.74.peg.959.
- Fumarate + FADH2 → FAD + Succinate + H+ in the cytosol_0. Succinate:(acceptor) oxidoreductase (EC 1.3.99.1), encoded by (kb|g.74.peg.795) and (kb|g.74.peg.2387).
Subsystem: Carbon fixation pathways in prokaryotes

- L-Glutamate + L-3-Cyanoalanine ⇌ H2O + gamma-Glutamyl-beta-cyanoalanine in the cytosol_0. (5-Glutamyl)-peptide:amino-acid 5-glutamyltransferase (EC 2.3.2.2), encoded by kb|g.74.peg.1717.
- (Z)-Phenylacetaldehyde oxime ⇌ H2O + Benzyl cyanide in the cytosol_0. (Z)-phenylacetaldehyde-oxime hydro-lyase (EC 4.99.1.7), encoded by kb|g.74.peg.2081.
Subsystem: Cyanoamino acid metabolism

- 2 Sucrose ⇌ D-Glucose + 1F-beta-D-Fructosylsucrose in the cytosol_0. sucrose sucrose 1 beta D fructosyltransferase (EC 2.4.1.99), encoded by kb|g.74.peg.2839.
Subsystem: fructan biosynthesis

- ATP + Dephospho-CoA ⇌ Adenine + 2'-(5''-triphosphoribosyl)-3'-dephospho-CoA in the cytosol_0. ATP 3 dephospho CoA 5 triphosphoribosyltransferase (EC 2.4.2.52, 2.7.8.25), encoded by kb|g.74.peg.1528.
Subsystem: citrate lyase activation

- NADH + FMN + 2 H+ → NAD + FMNH2 in the cytosol_0. FMNH2:NAD+ oxidoreductase (EC 1.5.1.-, 1.5.1.29, 1.5.1.39), encoded by kb|g.74.peg.5111.
Subsystem: Butirosin and neomycin biosynthesis

- Glycerol-3-phosphate + strcoa → CoA + 1-octadecanoyl-sn-glycerol 3-phosphate in the cytosol_0. acyl CoA sn glycerol 3 phosphate 1 O acyltransferase (EC 2.3.1.15), encoded by (kb|g.74.peg.5172) and (kb|g.74.peg.6237).
Subsystem: superpathway of phospholipid biosynthesis I (bacteria)

- L-Arginine + Glyceraldehyde3-phosphate ⇌ Phosphate + H+ + L-N2-(2-Carboxyethyl)arginine in the cytosol_0. rxn03762 (EC 2.5.1.66), encoded by kb|g.74.peg.4921.
Subsystem: Clavulanic acid biosynthesis

- H2O + Acetyl-CoA + Acetoacetyl-CoA → CoA + H+ + HMG-CoA in the cytosol_0. acetyl CoA acetoacetyl CoA C acetyltransferase thioester hydrolysing carboxymethyl forming (EC 2.3.3.10, 4.1.3.5), encoded by kb|g.74.peg.712 or kb|g.74.peg.2894.
Subsystem: Synthesis and degradation of ketone bodies

- NAD + Cholesterol ⇌ NADH + H+ + Provitamin D3 in the cytosol_0. Cholesterol:NAD+ delta7-oxidoreductase (EC 1.3.1.21), encoded by kb|g.74.peg.4723.
- NADP + Cholesterol ⇌ NADPH + H+ + Provitamin D3 in the cytosol_0. Cholesterol:NADP+ delta7-oxidoreductase (EC 1.3.1.21), encoded by kb|g.74.peg.4723.
Subsystem: Steroid biosynthesis

- ATP + Lipoate ⇌ PPi + Lipoyl-AMP in the cytosol_0. ATP:lipoate adenylyltransferase (EC 2.7.7.63), encoded by kb|g.74.peg.1391.
Subsystem: Lipoic acid metabolism

- NADPH + 1,2-Dehydroreticuline ⇌ NADP + (R)-Reticuline in the cytosol_0. reticuline NADP oxidoreductase (EC 1.5.1.27), encoded by kb|g.74.peg.5115.
Subsystem: Isoquinoline alkaloid biosynthesis

- UDP-galactose + Undecaprenylphosphate ⇌ UMP + alpha-D-Galactosyl-diphosphoundecaprenol in the cytosol_0. UDP galactose:undecaprenyl-phosphate galactose phosphotransferase (EC 2.7.8.6), encoded by kb|g.74.peg.4436 or kb|g.74.peg.5689 or kb|g.74.peg.4222 or kb|g.74.peg.2378 or kb|g.74.peg.2426.
Subsystem: succinoglycan biosynthesis

- H2O + Dihydrophloroglucinol ⇌ H+ + 3-Hydroxy-5-oxohexanoate in the cytosol_0. rxn07622 (EC 3.7.1.-), encoded by kb|g.74.peg.6056.
- H2O + 4-Nitrophenyl phosphate → Phosphate + PNP in the cytosol_0. 4-Nitrophenyl phosphate phosphohydrolase (EC 3.1.3.1, 3.1.3.2, 3.1.3.41), encoded by kb|g.74.peg.3805 or kb|g.74.peg.3121 or kb|g.74.peg.6026 or kb|g.74.peg.5664 or kb|g.74.peg.5496 or kb|g.74.peg.2910 or kb|g.74.peg.6644.
Subsystem: Aminobenzoate degradation

- S-Adenosyl-L-methionine + 16-Methoxy-2,3-dihydro-3-hydroxytabersonine ⇌ S-Adenosyl-homocysteine + H+ + Deacetoxyvindoline in the cytosol_0. S Adenosyl L methionine 16 methoxy 2 3 dihydro 3 hydroxytabersonine N methyltransferase (EC 2.1.1.99), encoded by kb|g.74.peg.1641.
Subsystem: Indole alkaloid biosynthesis

- H2O + 6-Oxo-2-hydroxy-7-(4'-chlorophenyl)-3,8,8-trichloroocta-2E,4E,7E- trienoate ⇌ H+ + 2-(4'-Chlorophenyl)-3,3-dichloropropenoate + 2-Hydroxy-3-chloropenta-2,4-dienoate in the cytosol_0. rxn06905 (EC 3.7.1.-), encoded by kb|g.74.peg.6056.
Subsystem: DDT degradation

- H2O + 2-Deoxy-D-glucose 6-phosphate ⇌ Phosphate + H+ + 2-Deoxy-D-glucose in the cytosol_0. 2-Deoxy-D-glucose 6-phosphate phosphohydrolase (EC 3.1.3.68), encoded by kb|g.74.peg.2150.
Subsystem: 2-deoxy-D-glucose 6-phosphate degradation

- 2 H+ + 2 O2- → O2 + H2O2 in the cytosol_0. Superoxide:superoxide oxidoreductase (EC 1.15.1.1), encoded by ((kb|g.74.peg.3675)) or ((kb|g.74.peg.2445)).
Subsystem: superoxide radicals degradation

- H2O + GTP → Formate + H+ + 7,8-Dihydroneopterin 3'-triphosphate in the cytosol_0. GTP 7,8-8,9-dihydrolase (EC 3.5.4.16), encoded by kb|g.74.peg.5453 or kb|g.74.peg.4646.
- Farnesylfarnesylgeraniol + 1-4-Dihydroxy-2-naphthoate → PPi + 2-Demethylmenaquinol 8 + CO2 in the cytosol_0. 1,4-dihydroxy-2-naphthoate octaprenyltransferase (EC 2.5.1.74), encoded by unknown gene.
Subsystem: superpathway of chorismate metabolism

- ACTN ⇌ (S)-Acetoin in the cytosol_0. Acetoin racemase (EC 5.1.2.4), encoded by kb|g.74.peg.233.
- ATP + CoA + Acetoacetate → PPi + AMP + H+ + Acetoacetyl-CoA in the cytosol_0. Acetoacetate:CoA ligase (AMP-forming) (EC 6.2.1.16), encoded by kb|g.74.peg.2784 or kb|g.74.peg.2775 or kb|g.74.peg.4954 or kb|g.74.peg.2104 or kb|g.74.peg.2488 or kb|g.74.peg.3150 or kb|g.74.peg.2201 or kb|g.74.peg.2270 or kb|g.74.peg.2044 or kb|g.74.peg.1456.
Subsystem: Butanoate metabolism

- Isopentenyldiphosphate + Farnesyldiphosphate → PPi + H+ + trans,trans,cis-Geranylgeranyl diphosphate in the cytosol_0. Farnesyl diphosphate Isopentenyl diphosphate farnesyl cistransferase (EC 2.5.1.-), encoded by kb|g.74.peg.2504 or kb|g.74.peg.3417.
Subsystem: rubber biosynthesis

- 3 H+ + ADP-L-glycero-D-manno-heptose + kdo2-lipid a → ADP + heptosyl-kdo2-lipidA in the cytosol_0. heptosyltransferase I (LPS core synthesis) (EC 2.4.-.-), encoded by unknown gene.
- ADP-L-glycero-D-manno-heptose + heptosyl-kdo2-lipidA ⇌ ADP + heptosyl-heptosyl-kdo2-lipidA in the cytosol_0. heptosyltransferase II (LPS core synthesis) (EC 2.-.-.-), encoded by kb|g.74.peg.5618.
Subsystem: Lipid A-core biosynthesis (E. coli K-12)

- DMAPP + Leachianone G ⇌ PPi + H+ + Sophoraflavanone G in the cytosol_0. dimethylallyl-diphosphate:leachianone-G 2''-dimethylallyltransferase (EC 2.5.1.71), encoded by kb|g.74.peg.5066.
- DMAPP + Naringenin ⇌ PPi + H+ + Flavaprenin in the cytosol_0. dimethylallyl-diphosphate:naringenin 8-dimethylallyltransferase (EC 2.5.1.70), encoded by kb|g.74.peg.3022.
Subsystem: sophoraflavanone G biosynthesis

- NAD + 1-Alcohol ⇌ NADH + H+ + RCHO in the cytosol_0. primary_alcohol:NAD+ oxidoreductase (EC 1.1.1.1, 1.1.1.71), encoded by kb|g.74.peg.579.
- (S)-3-Hydroxybutyryl-CoA ⇌ H2O + Crotonyl-CoA in the cytosol_0. (S)-3-Hydroxybutanoyl-CoA hydro-lyase (EC 4.2.1.-, 4.2.1.17, 4.2.1.55), encoded by kb|g.74.peg.4004.
Subsystem: Fatty Acid Degradation

- 2 NADP + Tetrahydrobiopterin ⇌ 2 NADPH + 2 H+ + 6-Pyruvoyltetrahydropterin in the cytosol_0. rxn11742 (EC 1.1.1.153), encoded by kb|g.74.peg.5914.
Subsystem: erythro-tetrahydrobiopterin biosynthesis I

- NADP + S-(Hydroxymethyl)glutathione ⇌ NADPH + H+ + S-Formylglutathione in the cytosol_0. S-(hydroxymethyl)glutathione:NADP+ oxidoreductase (EC 1.1.1.284), encoded by kb|g.74.peg.2551.
Subsystem: formaldehyde oxidation II (glutathione-dependent)

- NAD + 6-Phospho-D-gluconate ⇌ NADH + CO2 + D-Ribulose5-phosphate in the cytosol_0. rxn11040 (EC 1.1.1.343, 1.1.1.44), encoded by kb|g.74.peg.5050.
Subsystem: heterolactic fermentation

- CTP + N-Methylethanolamine phosphate ⇌ PPi + CDP-N-methylethanolamine in the cytosol_0. CTP:N-methylethanolamine-phosphate cytidylyltransferase (EC 2.7.7.57), encoded by kb|g.74.peg.5759.
Subsystem: superpathway of phospholipid biosynthesis II (plants)

- ADP [cytosol_0] + Phosphate [cytosol_0] + 4 H+ [extracellular_0] ⇌ H2O [cytosol_0] + ATP [cytosol_0] + 3 H+ [cytosol_0]. F1 ATPase (EC 3.6.3.14, 7.1.2.2), encoded by (kb|g.74.peg.5577) and (kb|g.74.peg.2603) and (kb|g.74.peg.2474) and (kb|g.74.peg.2691) and (kb|g.74.peg.5846) and (kb|g.74.peg.2546).
Subsystem: ATP biosynthesis

- S-Adenosyl-L-methionine + UroporphyrinogenIII ⇌ S-Adenosyl-homocysteine + H+ + Precorrin 1 in the cytosol_0. S-adenosyl-L-methionine:uroporphyrinogen-III C-methyltransferase (EC 2.1.1.107), encoded by kb|g.74.peg.3138 or kb|g.74.peg.6096.
- S-Adenosyl-L-methionine + Precorrin 1 ⇌ S-Adenosyl-homocysteine + Precorrin 2 in the cytosol_0. S-adenosyl-L-methionine:precorrin-1 C-methyltransferase (EC 2.1.1.107), encoded by kb|g.74.peg.6096 or kb|g.74.peg.3138.
Subsystem: adenosylcobalamin biosynthesis II (aerobic)

- L-Alanine ⇌ D-Alanine in the cytosol_0. alanine racemase (EC 5.1.1.1), encoded by kb|g.74.peg.2081.
- 2 D-Alanine + ATP → Phosphate + Ala-Ala + H+ + ADP in the cytosol_0. D-AlanineD-Alanine ligase (ADP-forming) (EC 6.3.2.4), encoded by unknown gene.
Subsystem: D-Alanine metabolism

- H2O + 2-Hydroxy-6-oxo-(2'-aminophenyl)-hexa-2,4-dienoate ⇌ H+ + Anthranilate + Oxopent-4-enoate in the cytosol_0. 2-Hydroxy-6-oxo-(2'-aminophenyl)-hexa-2,4-dienoate benzoylhydrolase (EC 3.7.1.-, 3.7.1.13), encoded by kb|g.74.peg.6056.
Subsystem: Dioxin degradation

- H2O + Penam ⇌ H+ + Penicilloic acid in the cytosol_0. Penicillin hydrolase (EC 3.5.2.6), encoded by kb|g.74.peg.4587 or kb|g.74.peg.5822 or kb|g.74.peg.2343.
Subsystem: Penicillin and cephalosporin biosynthesis

- H2O + O2 + Cyclohexanamine ⇌ NH3 + H2O2 + Cyclohexanone in the cytosol_0. Cyclohexylamine:oxygen oxidoreductase (deaminating) (EC 1.4.3.12), encoded by kb|g.74.peg.672.
Subsystem: Caprolactam degradation

- D-Lactate + Ubiquinone-8 → Pyruvate + Ubiquinol-8 in the cytosol_0. D-lactate dehydrogenase (EC 1.1.-.-, 1.1.2.4, 1.1.5.-), encoded by kb|g.74.peg.3678.
Subsystem: superpathway of methylglyoxal degradation

- NADH + H+ + Ubiquinone-8 → NAD + Ubiquinol-8 in the cytosol_0. dihydronicotinamide adenine dinucleotide coenzyme Q reductase (EC 1.6.5.2, 1.6.5.3, 1.6.5.9), encoded by kb|g.74.peg.4065 or kb|g.74.peg.1669 or kb|g.74.peg.5672 or kb|g.74.peg.842 or kb|g.74.peg.2580 or kb|g.74.peg.379 or kb|g.74.peg.1129.
- Succinate + Ubiquinone-8 ⇌ Fumarate + Ubiquinol-8 in the cytosol_0. fumarate reductase complex ie FRD involved in anaerobic respiration repressed in aerobic respiration (EC 1.3.5.1, 1.3.99.1), encoded by ((kb|g.74.peg.2387)) or ((kb|g.74.peg.2387) and (kb|g.74.peg.795)).
Subsystem: aerobic respiration I (cytochrome c)

- H+ + 5-Carboxy-2-oxohept-3-enedioate ⇌ CO2 + 2-Oxohept-3-enedioate in the cytosol_0. 5-Oxopent-3-ene-1,2,5-tricarboxylate carboxy-lyase (EC 4.1.1.68), encoded by kb|g.74.peg.3819.
Subsystem: 4-hydroxyphenylacetate degradation

- H2O + 2-Hydroxy-6-oxo-7-methylocta-2,4-dienoate ⇌ H+ + Oxopent-4-enoate + Isobutyrate in the cytosol_0. 2-Hydroxy-6-oxo-7-methylocta-2,4-dienoate acylhydrolase (EC 3.7.1.-), encoded by kb|g.74.peg.6056.
- Acetate + H+ + Oxopent-4-enoate ⇌ H2O + 2-Hydroxy-6-oxo-hept-2,4-dienoate in the cytosol_0. 2-hydroxymuconic semi-aldehyde (m-xylene) (EC 3.7.1.-), encoded by kb|g.74.peg.6056.
Subsystem: Xylene degradation

- Isopentenyldiphosphate + Geranylgeranyl diphosphate → PPi + H+ + pendp in the cytosol_0. geranylgeranyl diphosphate isopentenyl diphosphate transtransferase (EC 2.5.1.81), encoded by kb|g.74.peg.3383.
Subsystem: ophiobolin F biosynthesis

- 3-phosphoadenylylsulfate + trdrd → Adenosine 3-5-bisphosphate + H+ + Sulfite + trdox in the cytosol_0. adenosine 3 5 bisphosphate sulfite oxidized thioredoxin oxidoreductase 3 phosphoadenosine 5 phosphosulfate forming (EC 1.8.4.8), encoded by kb|g.74.peg.4274.
Subsystem: Sulfur metabolism

- UDP-N-acetylglucosamine + Undecaprenylphosphate ⇌ UMP + Undecaprenyl diphospho N-acetyl-glucosamine in the cytosol_0. UDP N acetyl D glucosamine undecaprenyl phosphate N acetyl D glucosamine phosphotransferase (EC 2.7.8.33), encoded by kb|g.74.peg.5550 or kb|g.74.peg.1794.
Subsystem: enterobacterial common antigen biosynthesis

- NADH + 2-Bromomaleylacetate ⇌ NAD + HBr + Maleylacetate in the cytosol_0. 2-maleylacetate:NAD+ oxidoreductase (EC 1.3.1.32), encoded by kb|g.74.peg.1252.
Subsystem: Fluorobenzoate degradation

- NADH + H+ + Chloral hydrate ⇌ H2O + NAD + Trichloroethanol in the cytosol_0. Trichloroethanol:NAD+ oxidoreductase (EC 1.1.1.1), encoded by kb|g.74.peg.579.
Subsystem: Metabolism of xenobiotics by cytochrome P450

- CMP-N-acetylneuraminate + GM3 ⇌ CMP + H+ + GD3 in the cytosol_0. CMP N acetylneuraminate alpha N acetylneuraminyl 2 3 beta D galactoside alpha 2 8 N acetylneuraminyltransferase (EC 2.4.99.8), encoded by kb|g.74.peg.5740.
Subsystem: Glycosphingolipid biosynthesis - ganglio series

- NAD + Retinol ⇌ NADH + H+ + Retinal in the cytosol_0. Retinol:NAD+ oxidoreductase (EC 1.1.1.1, 1.1.1.105), encoded by kb|g.74.peg.579.
Subsystem: Retinol metabolism

- ATP + DMAPP ⇌ PPi + H+ + Isopentenyl-ATP in the cytosol_0. 2-Isopentenyl-diphosphate:ATP delta2-isopentenyltransferase (EC 2.5.1.-, 2.5.1.112), encoded by kb|g.74.peg.4832.
- ADP + DMAPP ⇌ PPi + H+ + Isopentenyl-ADP in the cytosol_0. 2-Isopentenyl-diphosphate:ADP delta2-isopentenyltransferase (EC 2.5.1.-, 2.5.1.112), encoded by kb|g.74.peg.4832.
Subsystem: Zeatin biosynthesis

- ATP + CoA + ocdca → PPi + AMP + H+ + strcoa in the cytosol_0. acyl coenzyme A ligase (EC 6.2.1.3), encoded by kb|g.74.peg.2104 or kb|g.74.peg.2784 or kb|g.74.peg.2775 or kb|g.74.peg.4954 or kb|g.74.peg.2488 or kb|g.74.peg.3150 or kb|g.74.peg.2201 or kb|g.74.peg.1456 or kb|g.74.peg.2270 or kb|g.74.peg.2044.
- ATP + CoA + Myristic acid → PPi + AMP + H+ + Myristoyl-CoA in the cytosol_0. acyl coenzyme A ligase (EC 6.2.1.3), encoded by kb|g.74.peg.2201 or kb|g.74.peg.1456 or kb|g.74.peg.2270 or kb|g.74.peg.2044 or kb|g.74.peg.2104 or kb|g.74.peg.2784 or kb|g.74.peg.4954 or kb|g.74.peg.2775 or kb|g.74.peg.2488 or kb|g.74.peg.3150.
Subsystem: long-chain fatty acid activation

- NADPH + H+ + N2-Acetyl-L-aminoadipyl-delta-phosphate → NADP + Phosphate + N2-Acetyl-L-aminoadipate semialdehyde in the cytosol_0. rxn04658 (EC 1.2.1.-), encoded by kb|g.74.peg.3767.
Subsystem: L-lysine biosynthesis V

- Farnesyldiphosphate ⇌ PPi + H+ + alpha-Farnesene in the cytosol_0. 2E 6E farnesyl diphosphate lyase 3E 6E alpha farnesene forming (EC 4.2.3.46), encoded by kb|g.74.peg.508.
Subsystem: Sesquiterpenoid and triterpenoid biosynthesis

- Arsenite [cytosol_0] ⇌ Arsenite [extracellular_0]. arsenite transporter via uniport, encoded by kb|g.74.peg.2075.
Subsystem: arsenic detoxification (mammals)

- S-Dihydroorotate + Ubiquinone-8 → Orotate + Ubiquinol-8 in the cytosol_0. S dihydroorotate quinone oxidoreductase (EC 1.3.3.1, 1.3.5.2), encoded by kb|g.74.peg.4049.
Subsystem: superpathway of histidine, purine, and pyrimidine biosynthesis

- ATP + Sedoheptulose7-phosphate ⇌ ADP + H+ + Sedoheptulose 1,7-bisphosphate in the cytosol_0. ATP:Sedoheptulose 7-phosphate 1-phosphotransferase (EC 2.7.1.11), encoded by kb|g.74.peg.6047 or kb|g.74.peg.1975.
Subsystem: sedoheptulose bisphosphate bypass

- HCN + Mercaptopyruvate ⇌ Pyruvate + H+ + Thiocyanate in the cytosol_0. 3-mercaptopyruvate:cyanide sulfurtransferase (EC 2.8.1.2), encoded by kb|g.74.peg.1358.
Subsystem: L-cysteine degradation III

- ATP + Formate + GAR → ADP + Phosphate + H+ + N-Formyl-GAR in the cytosol_0. glycinamide ribonucleotide transformylase (EC 2.1.2.-), encoded by kb|g.74.peg.909.
Subsystem: superpathway of purine nucleotides de novo biosynthesis II

- NADP + D-glucose-6-phosphate ⇌ NADPH + H+ + 6-phospho-D-glucono-1-5-lactone in the cytosol_0. D glucose 6 phosphate NADP 1 oxidoreductase (EC 1.1.1.363, 1.1.1.49), encoded by kb|g.74.peg.4736.
Subsystem: pentose phosphate pathway (oxidative branch) I

- 3 S-Adenosyl-L-methionine ⇌ 4 H+ + 3 5-Methylthioadenosine + Nicotianamine in the cytosol_0. S adenosyl L methionine S adenosyl L methionine 3 amino 3 carboxypropyltransferase (EC 2.5.1.43), encoded by kb|g.74.peg.4856 or kb|g.74.peg.2221.
Subsystem: 2'-deoxymugineic acid phytosiderophore biosynthesis

- 4MOP + NAD + CoA → CO2 + Isovaleryl-CoA + NADH in the cytosol_0. 4 methyl 2 oxopentanoate NAD oxidoreductase CoA mehtylpropanoylating (EC 1.2.1.25), encoded by unknown gene.
Subsystem: L-leucine degradation I

- D-Ribulose → D-Arabinose in the cytosol_0. D arabinose aldose ketose isomerase (EC 5.3.1.3), encoded by unknown gene.
Subsystem: D-arabinose degradation II

- NAD + CoA + 3MOP → NADH + CO2 + 2-Methylbutyryl-CoA in the cytosol_0. S 3 methyl 2 oxopentanoate NAD 2 oxidoreductase CoA methylbutanoylating (EC 1.2.1.-, 1.2.1.25), encoded by unknown gene.
Subsystem: L-isoleucine degradation I